Cardiolipin Biosynthesis CL(22:5(7Z,10Z,13Z,16Z,19Z)/22:6(4Z,7Z,10Z,13Z,16Z,19Z)/22:5(7Z,10Z,13Z,16Z,19Z)/22:5(7Z,10Z,13Z,16Z,19Z)) (SMP0287881)

Organism: Homo sapiens
Category: Metabolite Pathway / Metabolic

Summary
Cardiolipin (CL) is an important component of the inner mitochondrial membrane where it constitutes about 20% of the total lipid composition. It is essential for the optimal function of numerous enzymes that are involved in mitochondrial energy metabolism (Wikipedia). Cardiolipin biosynthesis occurs mainly in the mitochondria, but there also exists an alternative synthesis route for CDP-diacylglycerol that takes place in the endoplasmic reticulum. This second route may supplement this pathway. All membrane-localized enzymes are coloured dark green in the image. First, dihydroxyacetone phosphate (or glycerone phosphate) from glycolysis is used by the cytosolic enzyme glycerol-3-phosphate dehydrogenase [NAD(+)] to synthesize sn-glycerol 3-phosphate. Second, the mitochondrial outer membrane enzyme glycerol-3-phosphate acyltransferase esterifies an acyl-group to the sn-1 position of sn-glycerol 3-phosphate to form 1-acyl-sn-glycerol 3-phosphate (lysophosphatidic acid or LPA). Third, the enzyme 1-acyl-sn-glycerol-3-phosphate acyltransferase converts LPA into phosphatidic acid (PA or 1,2-diacyl-sn-glycerol 3-phosphate) by esterifying an acyl-group to the sn-2 position of the glycerol backbone. PA is then transferred to the inner mitochondrial membrane to continue cardiolipin synthesis. Fourth, magnesium-dependent phosphatidate cytidylyltransferase catalyzes the conversion of PA into CDP-diacylglycerol. Fifth, CDP-diacylglycerol--glycerol-3-phosphate 3-phosphatidyltransferase synthesizes phosphatidylglycerophosphate (PGP). Sixth, phosphatidylglycerophosphatase and protein-tyrosine phosphatase dephosphorylates PGP to form phosphatidylglycerol (PG). Last, cardiolipin synthase catalyzes the synthesis of cardiolipin by transferring a phosphatidyl group from a second CDP-diacylglycerol to PG. It requires a divalent metal cation cofactor.

Reactions among these elements
1. Dihydroxyacetone phosphate + NADH => Glycerol 3-phosphate + NAD; catalyst: Glycerol-3-phosphate dehydrogenase [NAD(+)], cytoplasmic (GPD1)
2. Clupanodonoyl-CoA + Glycerol 3-phosphate => Coenzyme A + LysoPA(22:5(7Z,10Z,13Z,16Z,19Z)/0:0); catalyst: Glycerol-3-phosphate acyltransferase (GPAM)
3. LysoPA(22:5(7Z,10Z,13Z,16Z,19Z)/0:0) + Docosahexaenoyl-CoA => PA(22:5(7Z,10Z,13Z,16Z,19Z)/22:6(4Z,7Z,10Z,13Z,16Z,19Z)) + Coenzyme A; catalyst: 1-Acyl-sn-glycerol-3-phosphate acyltransferase epsilon (AGPAT5)
4. Cytidine triphosphate + PA(22:5(7Z,10Z,13Z,16Z,19Z)/22:6(4Z,7Z,10Z,13Z,16Z,19Z)) => Pyrophosphate + CDP-DG(22:5(7Z,10Z,13Z,16Z,19Z)/22:6(4Z,7Z,10Z,13Z,16Z,19Z)); catalyst: Phosphatidate cytidylyltransferase 2 (CDS2)
5. CDP-DG(22:5(7Z,10Z,13Z,16Z,19Z)/22:6(4Z,7Z,10Z,13Z,16Z,19Z)) + Glycerol 3-phosphate => PGP(22:5(7Z,10Z,13Z,16Z,19Z)/22:6(4Z,7Z,10Z,13Z,16Z,19Z)) + Cytidine monophosphate; catalyst: CDP-diacylglycerol--glycerol-3-phosphate 3-phosphatidyltransferase, mitochondrial (PGS1)

Proteins
Glycerol-3-phosphate dehydrogenase [NAD(+)], cytoplasmic (GPD1, P21695); 1-Acyl-sn-glycerol-3-phosphate acyltransferase epsilon (AGPAT5, Q9NUQ2); Phosphatidate cytidylyltransferase 2 (CDS2, O95674); CDP-diacylglycerol--glycerol-3-phosphate 3-phosphatidyltransferase, mitochondrial (PGS1, Q32NB8); Phosphatidylglycerophosphatase and protein-tyrosine phosphatase 1 (PTPMT1, Q8WUK0); Cardiolipin synthase (CRLS1, Q9UJA2); Glycerol-3-phosphate acyltransferase

Genes in the diagram
GPAM

Metabolites
CDP-DG(22:5(7Z,10Z,13Z,16Z,19Z)/22:5(7Z,10Z,13Z,16Z,19Z)); CDP-DG(22:5(7Z,10Z,13Z,16Z,19Z)/22:6(4Z,7Z,10Z,13Z,16Z,19Z)); Clupanodonoyl-CoA; Coenzyme A; Cytidine monophosphate; Cytidine triphosphate; Dihydroxyacetone phosphate; Docosahexaenoyl-CoA; Glycerol 3-phosphate; Hydrogen Ion; LysoPA(22:5(7Z,10Z,13Z,16Z,19Z)/0:0); NAD; NADH; PA(22:5(7Z,10Z,13Z,16Z,19Z)/22:6(4Z,7Z,10Z,13Z,16Z,19Z)); PG(16:0/16:0); PGP(22:5(7Z,10Z,13Z,16Z,19Z)/22:6(4Z,7Z,10Z,13Z,16Z,19Z)); Phosphate; Pyrophosphate; Water

References
PMID 16678169, PMID 21173190, PMID 22409430, PMID 16460752, PMID 24549054, PMID 7772607, PMID 14702039, PMID 17974005